A KEGG organism pathway
Organism: Erythrobacter sp. SDW2 (Prokaryotes > Bacteria > Alphaproteobacteria > Erythrobacter)
Projected from a reference pathway through KEGG orthologs, so not all of it need apply to this organism.

[Reactions]
  1-Acyl-sn-glycerol 3-phosphate => Phosphatidate. Phosphatidate + CoA <=> 1-Acyl-sn-glycerol 3-phosphate + Acyl-CoA (R02241, EC 2.3.1.51). Catalysed by 1-acyl-sn-glycerol-3-phosphate acyltransferase: LY632_04185.
  1,2-Diacyl-sn-glycerol => Triacylglycerol. Triacylglycerol + CoA <=> 1,2-Diacyl-sn-glycerol + Acyl-CoA (R02251, EC 2.3.1.20). Catalysed by wax synthase / diacylglycerol O-acyltransferase: LY632_11710.
  Glycerol => sn-Glycerol 3-phosphate. ATP + Glycerol <=> ADP + sn-Glycerol 3-phosphate (R00847, EC 2.7.1.30). Catalysed by glycerol kinase: glpK (LY632_13350).
  Acyl phosphate + sn-Glycerol 3-phosphate => 1-Acyl-sn-glycerol 3-phosphate. Acyl phosphate + sn-Glycerol 3-phosphate <=> 1-Acyl-sn-glycerol 3-phosphate + Orthophosphate (R12241, EC 2.3.1.275). Catalysed by acyl phosphate:glycerol-3-phosphate acyltransferase: plsY (LY632_09980).
  Digalactosyl-diacylglycerol => 1,2-Diacyl-3-beta-D-galactosyl-sn-glycerol. Digalactosyl-diacylglycerol + H2O <=> 1,2-Diacyl-3-beta-D-galactosyl-sn-glycerol + D-Galactose (R04470, EC 3.2.1.22). Catalysed by alpha-galactosidase: LY632_12275.
  1,2-Diacyl-sn-glycerol => 1,2-Diacyl-3-alpha-D-glucosyl-sn-glycerol. UDP-glucose + 1,2-Diacyl-sn-glycerol <=> UDP + 1,2-Diacyl-3-alpha-D-glucosyl-sn-glycerol (R10850, EC 2.4.1.337). Catalysed by 1,2-diacylglycerol 3-alpha-glucosyltransferase/glucuronosyltransferase: LY632_02830.
  Glycerol <=> D-Glyceraldehyde. Glycerol + NADP+ <=> D-Glyceraldehyde + NADPH + H+ (R01041, EC 1.1.1.2). Catalysed by alcohol dehydrogenase (NADP+): LY632_04575.
  Acyl-[acyl-carrier protein] => Acyl phosphate. Acyl-[acyl-carrier protein] + Orthophosphate <=> Acyl phosphate + Acyl-carrier protein (R12240, EC 2.3.1.274). Catalysed by phosphate acyltransferase: plsX (LY632_06175).

[Compounds on the reference map, across all species]
UDP-glucose; Acyl-CoA; sn-Glycerol 3-phosphate; D-Glucose 1-phosphate; Glycerone phosphate; Glycerol; Fatty acid; Acyl-[acyl-carrier protein]; Glycerone; 3-Phospho-D-glycerate; D-Glycerate; Phosphatidate; Triacylglycerol; D-Glyceraldehyde; 2-Phospho-D-glycerate; 1,2-Diacyl-sn-glycerol; 1-Acyl-sn-glycerol 3-phosphate; 3-Hydroxypropanal; 1-Acylglycerol; Acyl phosphate; Propane-1,3-diol; 1,2-Diacyl-3-beta-D-galactosyl-sn-glycerol; 3-D-Glucosyl-1,2-diacylglycerol; 2-Acyl-3-O-(beta-D-galactosyl)-sn-glycerol; 1,2-Diacyl-3-[3-(alpha-D-N-acetylneuraminyl)-beta-D-galactosyl]-sn-glycerol; 3-beta-D-Galactosyl-sn-glycerol; Digalactosyl-diacylglycerol; Acyl1-monogalactosyl-diacylglycerol; Diglucosyldiacylglycerol; Glycerophosphoglycoglycerolipid; Lipoteichoic acid; 1,2-Diacyl-3-alpha-D-glucosyl-sn-glycerol; alpha-Kojibiosyldiacylglycerol; UDP-6-sulfoquinovose; Sulfoquinovosyldiacylglycerol; Glycerophosphoglycoglycerolipid; Lipoteichoic acid; 1,2-Diacyl-3-O-[beta-D-galactosyl-(1->6)-beta-D-galactosyl]-sn-glycerol

The pathway described above: Glycerolipid metabolism - Erythrobacter sp. SDW2
KEGG pathway erys00561
Class: Metabolism > Lipid metabolism

[Related pathways]
  Glycolysis / Gluconeogenesis; Fatty acid degradation; Glycerophospholipid metabolism
